tRNA charging in Limosilactobacillus reuteri
Subsystem of Lreu_LR18 (Lactobacillus_reuteri_MM41A_GEM), a genome-scale metabolic model of Limosilactobacillus reuteri. It holds 19 reactions and 24 genes.
The model file names no subsystems; reactions are grouped by the subsystem or pathway that their identifiers have in BiGG, VMH, KEGG or MetaCyc, so a group may be only a fragment of its pathway.

- L-Alanine + ATP + TRNA(Ala) => L-Alanyl-tRNA(Ala) + AMP + H+ + Diphosphate in the cytosol. Alanyl tRNA synthetase (EC 6.1.1.7), encoded by DKZ26_04005.
- L-Arginine + ATP + TRNA(Arg) => AMP + L-Arginyl-tRNA(Arg) + H+ + Diphosphate in the cytosol. Arginyl tRNA synthetase (EC 6.1.1.19), encoded by DKZ26_06690.
- L-Asparagine + ATP + TRNA Asn C10H17O10PR2 => AMP + L-Asparaginyl-tRNA(Asn) + H+ + Diphosphate in the cytosol. Asparaginyl tRNA synthetase (EC 6.1.1.22), encoded by DKZ26_07795 or lp_0956_missing.
- L-Aspartate + ATP + TRNA(Asp) => AMP + L-Aspartyl-tRNA(Asp) + H+ + Diphosphate in the cytosol. Aspartyl tRNA synthetase (EC 6.1.1.12, 6.1.1.23), encoded by DKZ26_05485.
- ATP + L-Cysteine + TRNA(Cys) => AMP + L-Cysteinyl-tRNA(Cys) + H+ + Diphosphate in the cytosol. Cysteinyl tRNA synthetase (EC 6.1.1.15, 6.1.1.16), encoded by DKZ26_03110.
- ATP + Glycine + TRNA(Gly) => AMP + Glycyl-tRNA(Gly) + H+ + Diphosphate in the cytosol. Glycyl tRNA synthetase (EC 6.1.1.14), encoded by DKZ26_05565 and DKZ26_05560.
- ATP + L-Histidine + TRNA(His) => AMP + H+ + L-Histidyl-tRNA(His) + Diphosphate in the cytosol. Histidyl tRNA synthetase (EC 6.1.1.21), encoded by lp_2561_missing or DKZ26_06210.
- ATP + L-Isoleucine + TRNA(Ile) => AMP + H+ + L-Isoleucyl-tRNA(Ile) + Diphosphate in the cytosol. Isoleucyl tRNA synthetase (EC 6.1.1.5), encoded by DKZ26_01835.
- ATP + L-Leucine + TRNA(Leu) => AMP + H+ + L-Leucyl-tRNA(Leu) + Diphosphate in the cytosol. Leucyl tRNA synthetase (EC 6.1.1.4), encoded by DKZ26_07590.
- ATP + L-Lysine + TRNA(Lys) => AMP + H+ + L-Lysine-tRNA (Lys) + Diphosphate in the cytosol. Lysyl tRNA synthetase (EC 6.1.1.6), encoded by DKZ26_06515.
- ATP + L-Methionine + TRNA(Met) => AMP + H+ + L-Methionyl-tRNA (Met) + Diphosphate in the cytosol. Methionyl tRNA synthetase (EC 6.1.1.10), encoded by DKZ26_04525.
- 10-Formyltetrahydrofolate + L-Methionyl-tRNA (Met) => N-Formylmethionyl-tRNA + 5,6,7,8-Tetrahydrofolate in the cytosol. Methionyl tRNA formyltransferase (EC 2.1.2.9), encoded by DKZ26_05640.
- ATP + L-Phenylalanine + TRNA(Phe) => AMP + H+ + L-Phenylalanyl-tRNA(Phe) + Diphosphate in the cytosol. Phenylalanyl tRNA synthetase (EC 6.1.1.20), encoded by DKZ26_03730 and DKZ26_03725.
- ATP + L-Proline + TRNA(Pro) => AMP + H+ + Diphosphate + L-Prolyl-tRNA(Pro) in the cytosol. Prolyl tRNA synthetase (EC 6.1.1.15), encoded by DKZ26_06945.
- ATP + L-Serine + TRNA(Ser) => AMP + H+ + Diphosphate + L-Seryl-tRNA(Ser) in the cytosol. Seryl tRNA synthetase (EC 6.1.1.11), encoded by DKZ26_08920 or lp_0501_missing.
- ATP + L-Threonine + TRNA(Thr) => AMP + H+ + Diphosphate + L-Threonyl-tRNA(Thr) in the cytosol. Threonyl tRNA synthetase (EC 6.1.1.3), encoded by DKZ26_06135.
- ATP + TRNA(Trp) + L-Tryptophan => AMP + H+ + Diphosphate + L-Tryptophanyl-tRNA(Trp) in the cytosol. Tryptophanyl tRNA synthetase (EC 6.1.1.2), encoded by DKZ26_04495.
- ATP + TRNA(Tyr) + L-Tyrosine => AMP + H+ + Diphosphate + L-Tyrosyl-tRNA(Tyr) in the cytosol. Tyrosyl tRNA synthetase (EC 6.1.1.1), encoded by DKZ26_05070.
- ATP + TRNA(Val) + L-Valine => AMP + H+ + Diphosphate + L-Valyl-tRNA(Val) in the cytosol. Valyl tRNA synthetase (EC 6.1.1.9), encoded by DKZ26_10115.

Genes: DKZ26_04005, DKZ26_06690, DKZ26_07795, lp_0956_missing, DKZ26_05485, DKZ26_03110, DKZ26_05640, DKZ26_05565, DKZ26_05560, lp_2561_missing, DKZ26_06210, DKZ26_01835, DKZ26_07590, DKZ26_06515, DKZ26_04525, DKZ26_03730, DKZ26_03725, DKZ26_06945, DKZ26_08920, lp_0501_missing, DKZ26_06135, DKZ26_04495, DKZ26_05070, DKZ26_10115